AGORA2 Enterococcus faecium 1231408: NAD metabolism
Organism: Enterococcus faecium 1231408
12 reactions and 14 genes.

reaction | equation | compartment | EC | gene rule | PMID
NAD Kinase | ATP + NAD+ → ADP + H+ + NADP+ | cytosol | 2.7.1.23 | E6A31_RS11660 or EFUG_RS16785 | -
NAD kinase (dTTP) | dTTP + NAD+ → dTDP + H+ + NADP+ | cytosol | 2.7.1.23 | EFUG_RS16785 or E6A31_RS11660 | -
nicotinamide-nucleotide adenylyltransferase | ATP + H+ + NMN → NAD+ + Diphosphate | cytosol | 2.7.7.1, 2.7.7.18 | EFUG_RS13865 | -
NMN phosphatase | ADP + H+ + NMN → ATP + N-Ribosylnicotinamide | cytosol | 3.1.3.2 | EFUG_RS19195 | -
Purine-Nucleoside Phosphorylase | phosphate + N-Ribosylnicotinamide ⇌ H+ + Nicotinamide + alpha-D-Ribose 1-phosphate | cytosol | 2.4.2.-, 2.4.2.1 | (EFUG_RS11630 or EFUG_RS11635) or (WP_002291120.1 or WP_002291121.1) | -
nicotinamidase | H2O + Nicotinamide → Nicotinate + Ammonium | cytosol | 3.5.1.19 | EFUG_RS09485 | -
NAPRTase | H+ + Nicotinate + 5-Phospho-alpha-D-ribose 1-diphosphate → Nicotinate D-ribonucleotide + Diphosphate | cytosol | 2.4.2.11 | E6A31_RS10735 or EFUG_RS15215 | -
Nicotinate-Nucleotide Adenylyltransferase | ATP + H+ + Nicotinate D-ribonucleotide → Deamino-NAD+ + Diphosphate | cytosol | 2.7.7.1, 2.7.7.18 | 565661.4.1313.peg | -
NAD synthase (nh3) | ATP + Deamino-NAD+ + Ammonium → AMP + H+ + NAD+ + Diphosphate | cytosol | 6.3.1.5, 6.3.5.1 | 565661.4.1806.peg | -
Nicotinate-nucleotide dimethylbenzimidazole phosphoribosyltransferase | 5,6-Dimethylbenzimidazole + Nicotinate D-ribonucleotide → N1-(5-Phospho-alpha-D-ribosyl)-5,6-dimethylbenzimidazole + H+ + Nicotinate | cytosol | 2.4.2.21 | - | -
nucleotide phosphatase | H+ + Nicotinate + alpha-D-Ribose 1-phosphate ⇌ Nicotinate D-ribonucleoside + phosphate | cytosol | 2.4.2.1 | (EFUG_RS11630 or EFUG_RS11635) or (WP_002291121.1 or WP_002291120.1) | -
NADH peroxidase | Hydrogen peroxide + H+ + NADH → 2 H2O + NAD+ | cytosol | - | EFUG_RS14565 or EFUG_RS14565 | -